Fatty acid elongation in Bacteroidales bacterium UBA3681
Subsystem of 1950498.0 (lanl/friendlyNets), a genome-scale metabolic model of Bacteroidales bacterium UBA3681. It holds 15 reactions and 2 genes.
The model file names no subsystems; reactions are grouped by the subsystem or pathway that their identifiers have in BiGG, VMH, KEGG or MetaCyc, so a group may be only a fragment of its pathway.

1. (S)-3-Hydroxyhexadecanoyl-CoA:NAD+ oxidoreductase (rxn03239_c0), EC 1.1.1.211, 1.1.1.35
   NAD + (S)-3-Hydroxyhexadecanoyl-CoA <-> NADH + 3-Oxopalmitoyl-CoA + H+  (cytosol)
   Genes: MDA3822263.1

2. myristoyl-CoA:acetylCoA C-myristoyltransferase (rxn02804_c0), EC 2.3.1.155, 2.3.1.16
   Myristoyl-CoA + Acetyl-CoA <-> CoA + 3-Oxopalmitoyl-CoA  (cytosol)
   Genes: MDA3822261.1

3. Hexanoyl-CoA:acetyl-CoA C-acyltransferase (rxn03248_c0), EC 2.3.1.16
   Hexanoyl-CoA + Acetyl-CoA <-> 3-Oxooctanoyl-CoA + CoA  (cytosol)
   Genes: MDA3822261.1

4. (S)-Hydroxyoctanoyl-CoA:NAD+ oxidoreductase (rxn03246_c0), EC 1.1.1.211, 1.1.1.35
   (S)-Hydroxyoctanoyl-CoA + NAD <-> NADH + H+ + 3-Oxooctanoyl-CoA  (cytosol)
   Genes: MDA3822263.1

5. (S)-3-Hydroxytetradecanoyl-CoA:NAD+ oxidoreductase (rxn06777_c0), EC 1.1.1.211, 1.1.1.35
   (S)-3-Hydroxytetradecanoyl-CoA + NAD <-> 3-Oxotetradecanoyl-CoA + NADH + H+  (cytosol)
   Genes: MDA3822263.1

6. (S)-Hydroxydecanoyl-CoA:NAD+ oxidoreductase (rxn03244_c0), EC 1.1.1.211, 1.1.1.35
   (S)-Hydroxydecanoyl-CoA + NAD <-> 3-Oxodecanoyl-CoA + NADH + H+  (cytosol)
   Genes: MDA3822263.1

7. Octanoyl-CoA:acetyl-CoA C-acyltransferase (rxn02680_c0), EC 2.3.1.16
   Acetyl-CoA + Octanoyl-CoA <-> CoA + 3-Oxodecanoyl-CoA  (cytosol)
   Genes: MDA3822261.1

8. Decanoyl-CoA:acetyl-CoA C-acyltransferase (rxn03243_c0), EC 2.3.1.16
   Acetyl-CoA + Decanoyl-CoA <-> 3-Oxododecanoyl-CoA + CoA  (cytosol)
   Genes: MDA3822261.1

9. (S)-3-Hydroxydodecanoyl-CoA:NAD+ oxidoreductase (rxn03242_c0), EC 1.1.1.211, 1.1.1.35
   (S)-3-Hydroxydodecanoyl-CoA + NAD <-> NADH + H+ + 3-Oxododecanoyl-CoA  (cytosol)
   Genes: MDA3822263.1

10. (S)-Hydroxyhexanoyl-CoA:NAD+ oxidoreductase (rxn03249_c0), EC 1.1.1.211, 1.1.1.35
   (S)-Hydroxyhexanoyl-CoA + NAD <-> 3-Oxohexanoyl-CoA + NADH + H+  (cytosol)
   Genes: MDA3822263.1

11. butanoyl-CoA:acetyl-CoA C-butanoyltransferase (rxn00874_c0), EC 2.3.1.16, 2.3.1.9
   Acetyl-CoA + Butyryl-CoA <-> CoA + 3-Oxohexanoyl-CoA  (cytosol)
   Genes: MDA3822261.1

12. (S)-Hydroxydecanoyl-CoA hydro-lyase (rxn03245_c0), EC 4.2.1.17, 4.2.1.74
   (S)-Hydroxydecanoyl-CoA -> H2O + (2E)-Decenoyl-CoA  (cytosol)

13. (S)-3-Hydroxydodecanoyl-CoA hydro-lyase (rxn02911_c0), EC 4.2.1.17, 4.2.1.74
   (S)-3-Hydroxydodecanoyl-CoA -> H2O + (2E)-Dodecenoyl-CoA  (cytosol)

14. (S)-Hydroxyoctanoyl-CoA hydro-lyase (rxn03247_c0), EC 4.2.1.17, 4.2.1.74
   (S)-Hydroxyoctanoyl-CoA -> H2O + (2E)-Octenoyl-CoA  (cytosol)

15. (S)-Hydroxyhexanoyl-CoA hydro-lyase (rxn03250_c0), EC 4.2.1.-, 4.2.1.17, 4.2.1.74
   (S)-Hydroxyhexanoyl-CoA -> H2O + (2E)-Hexenoyl-CoA  (cytosol)

Genes: MDA3822263.1, MDA3822261.1